AGORA2 Escherichia coli 88 0221: Transport, periplasmatic (part 3 of 6)
Organism: Escherichia coli 88 0221
1137 reactions.

373. Glucuronate transport in via proton symport cerivastatin-M1-glucuronide, periplasmatic (CVM1GLUCt2pp)
   cerivastatin-M1-glucuronide [periplasm] + proton [periplasm] => cerivastatin-M1-glucuronide [cytosol] + proton [cytosol]

374. cerivastatin-M23-glucuronide diffusion extracellular to periplasm (CVM23GLUCtex)
   cerivastatin-M23-glucuronide [extracellular space] <=> cerivastatin-M23-glucuronide [periplasm]

375. Glucuronate transport in via proton symport cerivastatin-M23-glucuronide, periplasmatic (CVM23GLUCt2pp)
   cerivastatin-M23-glucuronide [periplasm] + proton [periplasm] => cerivastatin-M23-glucuronide [cytosol] + proton [cytosol]

376. Cyanate diffusion extracellular to periplasm (CYNTtex)
   Cyanate [extracellular space] <=> Cyanate [periplasm]

377. Cyanate transport via proton symport, periplasmatic (CYNTt2pp)
   Cyanate [periplasm] + proton [periplasm] => Cyanate [cytosol] + proton [cytosol]

378. Cytidine diffusion extracellular to periplasm (CYTDtex)
   Cytidine [extracellular space] <=> Cytidine [periplasm]

379. cytidine transport in via proton symport, periplasmatic (CYTDt2pp)
   Cytidine [periplasm] + proton [periplasm] => Cytidine [cytosol] + proton [cytosol]

380. Cytidine Transport in via Sodium Symport, periplasmatic (CYTDt4pp)
   Cytidine [periplasm] + Sodium [periplasm] => Cytidine [cytosol] + Sodium [cytosol]

381. Clonazepam diffusion extracellular to periplasm (CZPtex)
   Clonazepam [extracellular space] <=> Clonazepam [periplasm]

382. Deaminated Amiodarone Glucuronide (M14) diffusion extracellular to periplasm (DAA_GLCtex)
   Deaminated Amiodarone Glucuronide (M14) [extracellular space] <=> Deaminated Amiodarone Glucuronide (M14) [periplasm]

383. Glucuronate transport in via proton symport Deaminated Amiodarone Glucuronide (M14), periplasmatic (DAA_GLCt2pp)
   Deaminated Amiodarone Glucuronide (M14) [periplasm] + proton [periplasm] => Deaminated Amiodarone Glucuronide (M14) [cytosol] + proton [cytosol]

384. beta-glucuronidase reaction product export Deaminated Amiodarone (M5), periplasmatic (DAAtepp)
   Deaminated Amiodarone (M5) [cytosol] => Deaminated Amiodarone (M5) [periplasm]

385. Deaminated Amiodarone (M5) diffusion extracellular to periplasm (DAAtex)
   Deaminated Amiodarone (M5) [extracellular space] <=> Deaminated Amiodarone (M5) [periplasm]

386. 2-deoxyadenosine diffusion extracellular to periplasm (DAD_2tex)
   2-deoxyadenosine [extracellular space] <=> 2-deoxyadenosine [periplasm]

387. deoxyadenosine transport in via proton symport reversible, periplasmatic (DADNt2rpp)
   2-deoxyadenosine [periplasm] + proton [periplasm] <=> 2-deoxyadenosine [cytosol] + proton [cytosol]

388. Diclofenac Acyl Glucuronide diffusion extracellular to periplasm (DCF_GLCtex)
   Diclofenac Acyl Glucuronide [extracellular space] <=> Diclofenac Acyl Glucuronide [periplasm]

389. Glucuronate transport in via proton symport Diclofenac Acyl Glucuronide, periplasmatic (DCF_GLCt2pp)
   Diclofenac Acyl Glucuronide [periplasm] + proton [periplasm] => Diclofenac Acyl Glucuronide [cytosol] + proton [cytosol]

390. beta-glucuronidase reaction product export Diclofenac, periplasmatic (DCFtepp)
   Diclofenac [cytosol] => Diclofenac [periplasm]

391. Diclofenac diffusion extracellular to periplasm (DCFtex)
   Diclofenac [extracellular space] <=> Diclofenac [periplasm]

392. deoxycholic acid diffusion extracellular to periplasm (DCHACtex)
   deoxycholic acid [extracellular space] <=> deoxycholic acid [periplasm]

393. Deoxycytidine diffusion extracellular to periplasm (DCYTtex)
   Deoxycytidine [extracellular space] <=> Deoxycytidine [periplasm]

394. deoxycytidine transport in via proton symport reversible, periplasmatic (DCYTt2rpp)
   Deoxycytidine [periplasm] + proton [periplasm] <=> Deoxycytidine [cytosol] + proton [cytosol]

395. Di-N-Desethylamiodarone Glucuronide Conjugate (DDEA_Glc)  diffusion extracellular to periplasm (DDEA_GLCtex)
   Di-N-Desethylamiodarone Glucuronide Conjugate (DDEA_Glc) [extracellular space] <=> Di-N-Desethylamiodarone Glucuronide Conjugate (DDEA_Glc) [periplasm]

396. Glucuronate transport in via proton symport Di-N-Desethylamiodarone Glucuronide Conjugate (DDEA_Glc), periplasmatic (DDEA_GLCt2pp)
   Di-N-Desethylamiodarone Glucuronide Conjugate (DDEA_Glc) [periplasm] + proton [periplasm] => Di-N-Desethylamiodarone Glucuronide Conjugate (DDEA_Glc) [cytosol] + proton [cytosol]

397. beta-glucuronidase reaction product export Di-N-Desethylamiodarone (DDEA), periplasmatic (DDEAtepp)
   Di-N-Desethylamiodarone (DDEA) [cytosol] => Di-N-Desethylamiodarone (DDEA) [periplasm]

398. Di-N-Desethylamiodarone (DDEA)  diffusion extracellular to periplasm (DDEAtex)
   Di-N-Desethylamiodarone (DDEA) [extracellular space] <=> Di-N-Desethylamiodarone (DDEA) [periplasm]

399. Desmethylastemozole Glucuronide diffusion extracellular to periplasm (DES_ASTZL_GLCtex)
   Desmethylastemozole Glucuronide [extracellular space] <=> Desmethylastemozole Glucuronide [periplasm]

400. Glucuronate transport in via proton symport Desmethylastemozole Glucuronide, periplasmatic (DES_ASTZL_GLCt2pp)
   Desmethylastemozole Glucuronide [periplasm] + proton [periplasm] => Desmethylastemozole Glucuronide [cytosol] + proton [cytosol]

401. beta-glucuronidase reaction product export Desmethylastemizole, periplasmatic (DES_ASTZLtepp)
   Desmethylastemizole [cytosol] => Desmethylastemizole [periplasm]

402. Desmethylastemizole diffusion extracellular to periplasm (DES_ASTZLtex)
   Desmethylastemizole [extracellular space] <=> Desmethylastemizole [periplasm]

403. Gemcitabine diffusion extracellular to periplasm (DFDCYTDtex)
   Gemcitabine [extracellular space] <=> Gemcitabine [periplasm]

404. Cytidine Deaminase (Gemcitabine), periplasmatic (DFDCYTDDepp)
   Gemcitabine + Water + proton => 2,2-Difluorodeoxyuridine + Ammonium  (periplasm)

405. 2,2-Difluorodeoxyuridine diffusion extracellular to periplasm (DFDURItex)
   2,2-Difluorodeoxyuridine [extracellular space] <=> 2,2-Difluorodeoxyuridine [periplasm]

406. glycochenodeoxycholate diffusion extracellular to periplasm (DGCHOLtex)
   glycochenodeoxycholate [extracellular space] <=> glycochenodeoxycholate [periplasm]

407. Deoxyguanosine diffusion extracellular to periplasm (DGSNtex)
   Deoxyguanosine [extracellular space] <=> Deoxyguanosine [periplasm]

408. deoxyguanosine transport in via proton symport, periplasmatic (DGSNt2pp)
   Deoxyguanosine [periplasm] + proton [periplasm] => Deoxyguanosine [cytosol] + proton [cytosol]

409. 2,3-dihydroxicinnamic acid diffusion extracellular to periplasm (DHCINNMtex)
   2,3-dihydroxicinnamic acid [extracellular space] <=> 2,3-dihydroxicinnamic acid [periplasm]

410. 2,3-dihydroxicinnamic acid transport in via proton symport reversible, periplasmatic (DHCINNMt2rpp)
   2,3-dihydroxicinnamic acid [periplasm] + proton [periplasm] <=> 2,3-dihydroxicinnamic acid [cytosol] + proton [cytosol]

411. 3-(2,3-Dihydroxyphenyl)propanoate diffusion extracellular to periplasm (DHPPPNtex)
   3-(2,3-Dihydroxyphenyl)propanoate [extracellular space] <=> 3-(2,3-Dihydroxyphenyl)propanoate [periplasm]

412. 3-(2,3-Dihydroxyphenyl)propanoate transport in via proton symport reversible, periplasmatic (DHPPPNt2rpp)
   3-(2,3-Dihydroxyphenyl)propanoate [periplasm] + proton [periplasm] <=> 3-(2,3-Dihydroxyphenyl)propanoate [cytosol] + proton [cytosol]

413. Digoxin 16-Glucuronide diffusion extracellular to periplasm (DIGOXIN_GLCtex)
   Digoxin 16-Glucuronide [extracellular space] <=> Digoxin 16-Glucuronide [periplasm]

414. Glucuronate transport in via proton symport Digoxin 16-Glucuronide, periplasmatic (DIGOXIN_GLCt2pp)
   Digoxin 16-Glucuronide [periplasm] + proton [periplasm] => Digoxin 16-Glucuronide [cytosol] + proton [cytosol]

415. beta-glucuronidase reaction product export Digoxin, periplasmatic (DIGOXINtepp)
   Digoxin [cytosol] => Digoxin [periplasm]

416. Digoxin diffusion extracellular to periplasm (DIGOXINtex)
   Digoxin [extracellular space] <=> Digoxin [periplasm]

417. Deoxyinosine diffusion extracellular to periplasm (DINtex)
   Deoxyinosine [extracellular space] <=> Deoxyinosine [periplasm]

418. deoxyinosine transport in via proton symport, periplasmatic (DINSt2pp)
   Deoxyinosine [periplasm] + proton [periplasm] => Deoxyinosine [cytosol] + proton [cytosol]

419. Deleobuvir Glucuronide diffusion extracellular to periplasm (DLB_GLCtex)
   Deleobuvir Glucuronide [extracellular space] <=> Deleobuvir Glucuronide [periplasm]

420. Glucuronate transport in via proton symport Deleobuvir Glucuronide, periplasmatic (DLB_GLCt2pp)
   Deleobuvir Glucuronide [periplasm] + proton [periplasm] => Deleobuvir Glucuronide [cytosol] + proton [cytosol]

421. beta-glucuronidase reaction product export Deleobuvir, periplasmatic (DLBtepp)
   Deleobuvir [cytosol] => Deleobuvir [periplasm]

422. Deleobuvir diffusion extracellular to periplasm (DLBtex)
   Deleobuvir [extracellular space] <=> Deleobuvir [periplasm]

423. Dimethylamine diffusion extracellular to periplasm (DMAtex)
   Dimethylamine [extracellular space] <=> Dimethylamine [periplasm]

424. Dimethylamine transport via proton symport, reversible, periplasmatic (DMAt2rpp)
   Dimethylamine [periplasm] + proton [periplasm] <=> Dimethylamine [cytosol] + proton [cytosol]

425. Dimethyl sulfoxide diffusion extracellular to periplasm (DMSOtex)
   Dimethyl sulfoxide [extracellular space] <=> Dimethyl sulfoxide [periplasm]

426. Dimethyl sulfide diffusion extracellular to periplasm (DMStex)
   Dimethyl sulfide [extracellular space] <=> Dimethyl sulfide [periplasm]

427. beta-glucuronidase reaction product export 5-O-Desmethyl Donepezil, periplasmatic (DNPZ_5DEStepp)
   5-O-Desmethyl Donepezil [cytosol] => 5-O-Desmethyl Donepezil [periplasm]

428. 5-O-Desmethyl Donepezil diffusion extracellular to periplasm (DNPZ_5DEStex)
   5-O-Desmethyl Donepezil [extracellular space] <=> 5-O-Desmethyl Donepezil [periplasm]

429. beta-glucuronidase reaction product export 6-O-Desmethyldonepezil, periplasmatic (DNPZ_6DEStepp)
   6-O-Desmethyldonepezil [cytosol] => 6-O-Desmethyldonepezil [periplasm]

430. 6-O-Desmethyldonepezil diffusion extracellular to periplasm (DNPZ_6DEStex)
   6-O-Desmethyldonepezil [extracellular space] <=> 6-O-Desmethyldonepezil [periplasm]

431. Donepezil Metabolite M11 diffusion extracellular to periplasm (DNPZ_M11tex)
   Donepezil Metabolite M11 [extracellular space] <=> Donepezil Metabolite M11 [periplasm]

432. Glucuronate transport in via proton symport Donepezil Metabolite M11, periplasmatic (DNPZ_M11t2pp)
   Donepezil Metabolite M11 [periplasm] + proton [periplasm] => Donepezil Metabolite M11 [cytosol] + proton [cytosol]

433. Donepezil Metabolite M12 diffusion extracellular to periplasm (DNPZ_M12tex)
   Donepezil Metabolite M12 [extracellular space] <=> Donepezil Metabolite M12 [periplasm]

434. Glucuronate transport in via proton symport Donepezil Metabolite M12, periplasmatic (DNPZ_M12t2pp)
   Donepezil Metabolite M12 [periplasm] + proton [periplasm] => Donepezil Metabolite M12 [cytosol] + proton [cytosol]

435. Donepezil Metabolite M13 diffusion extracellular to periplasm (DNPZ_M13tex)
   Donepezil Metabolite M13 [extracellular space] <=> Donepezil Metabolite M13 [periplasm]

436. Glucuronate transport in via proton symport Donepezil Metabolite M13, periplasmatic (DNPZ_M13t2pp)
   Donepezil Metabolite M13 [periplasm] + proton [periplasm] => Donepezil Metabolite M13 [cytosol] + proton [cytosol]

437. Donepezil Metabolite M14 diffusion extracellular to periplasm (DNPZ_M14tex)
   Donepezil Metabolite M14 [extracellular space] <=> Donepezil Metabolite M14 [periplasm]

438. Glucuronate transport in via proton symport Donepezil Metabolite M14, periplasmatic (DNPZ_M14t2pp)
   Donepezil Metabolite M14 [periplasm] + proton [periplasm] => Donepezil Metabolite M14 [cytosol] + proton [cytosol]

439. beta-glucuronidase reaction product export Donepezil Metabolite M9, periplasmatic (DNPZ_M9tepp)
   Donepezil Metabolite M9 [cytosol] => Donepezil Metabolite M9 [periplasm]

440. Donepezil Metabolite M9 diffusion extracellular to periplasm (DNPZ_M9tex)
   Donepezil Metabolite M9 [extracellular space] <=> Donepezil Metabolite M9 [periplasm]

441. Etravarine Dihydroxylated Glucuronide diffusion extracellular to periplasm (DOH_ETR_GLCtex)
   Etravarine Dihydroxylated Glucuronide [extracellular space] <=> Etravarine Dihydroxylated Glucuronide [periplasm]

442. Glucuronate transport in via proton symport Etravarine Dihydroxylated Glucuronide, periplasmatic (DOH_ETR_GLCt2pp)
   Etravarine Dihydroxylated Glucuronide [periplasm] + proton [periplasm] => Etravarine Dihydroxylated Glucuronide [cytosol] + proton [cytosol]

443. beta-glucuronidase reaction product export Etravarine Dihydroxylated (M4  M5  M6), periplasmatic (DOH_ETRtepp)
   Etravarine Dihydroxylated (M4, M5, M6) [cytosol] => Etravarine Dihydroxylated (M4, M5, M6) [periplasm]

444. Etravarine Dihydroxylated (M4, M5, M6) diffusion extracellular to periplasm (DOH_ETRtex)
   Etravarine Dihydroxylated (M4, M5, M6) [extracellular space] <=> Etravarine Dihydroxylated (M4, M5, M6) [periplasm]

445. Dihydroxyvoriconazole Glucuronide diffusion extracellular to periplasm (DOH_VCZ_GLCtex)
   Dihydroxyvoriconazole Glucuronide [extracellular space] <=> Dihydroxyvoriconazole Glucuronide [periplasm]

446. Glucuronate transport in via proton symport Dihydroxyvoriconazole Glucuronide, periplasmatic (DOH_VCZ_GLCt2pp)
   Dihydroxyvoriconazole Glucuronide [periplasm] + proton [periplasm] => Dihydroxyvoriconazole Glucuronide [cytosol] + proton [cytosol]

447. beta-glucuronidase reaction product export Dihydroxyvoriconazole, periplasmatic (DOH_VCZtepp)
   Dihydroxyvoriconazole [cytosol] => Dihydroxyvoriconazole [periplasm]

448. Dihydroxyvoriconazole diffusion extracellular to periplasm (DOH_VCZtex)
   Dihydroxyvoriconazole [extracellular space] <=> Dihydroxyvoriconazole [periplasm]

449. 2-deoxy-D-ribose diffusion extracellular to periplasm (DRIBtex)
   2-deoxy-D-ribose [extracellular space] <=> 2-deoxy-D-ribose [periplasm]

450. Deoxyribose transport via ABC system, periplasmatic (DRIBabcpp)
   ATP [cytosol] + 2-deoxy-D-ribose [periplasm] + Water [cytosol] => ADP [cytosol] + 2-deoxy-D-ribose [cytosol] + proton [cytosol] + hydrogenphosphate [cytosol]

451. Deoxyuridine diffusion extracellular to periplasm (DURItex)
   Deoxyuridine [extracellular space] <=> Deoxyuridine [periplasm]

452. deoxyuridine transport in via proton symport, periplasmatic (DURIt2pp)
   Deoxyuridine [periplasm] + proton [periplasm] => Deoxyuridine [cytosol] + proton [cytosol]

453. Dextrorphan O-Glucuronide diffusion extracellular to periplasm (DXO_GLCtex)
   Dextrorphan O-Glucuronide [extracellular space] <=> Dextrorphan O-Glucuronide [periplasm]

454. Glucuronate transport in via proton symport Dextrorphan O-Glucuronide, periplasmatic (DXO_GLCt2pp)
   Dextrorphan O-Glucuronide [periplasm] + proton [periplasm] => Dextrorphan O-Glucuronide [cytosol] + proton [cytosol]

455. beta-glucuronidase reaction product export Dextrorphan, periplasmatic (DXOtepp)
   Dextrorphan [cytosol] => Dextrorphan [periplasm]

456. Dextrorphan diffusion extracellular to periplasm (DXOtex)
   Dextrorphan [extracellular space] <=> Dextrorphan [periplasm]

457. Efavirenz Glucuronide diffusion extracellular to periplasm (EFV_GLCtex)
   Efavirenz Glucuronide [extracellular space] <=> Efavirenz Glucuronide [periplasm]

458. Glucuronate transport in via proton symport Efavirenz Glucuronide, periplasmatic (EFV_GLCt2pp)
   Efavirenz Glucuronide [periplasm] + proton [periplasm] => Efavirenz Glucuronide [cytosol] + proton [cytosol]

459. beta-glucuronidase reaction product export Efavirenz, periplasmatic (EFVtepp)
   Efavirenz [cytosol] => Efavirenz [periplasm]

460. Efavirenz diffusion extracellular to periplasm (EFVtex)
   Efavirenz [extracellular space] <=> Efavirenz [periplasm]

461. Eltrombopag Glucuronide (M2) diffusion extracellular to periplasm (ELTR_GLCtex)
   Eltrombopag Glucuronide (M2) [extracellular space] <=> Eltrombopag Glucuronide (M2) [periplasm]

462. Glucuronate transport in via proton symport Eltrombopag Glucuronide (M2), periplasmatic (ELTR_GLCt2pp)
   Eltrombopag Glucuronide (M2) [periplasm] + proton [periplasm] => Eltrombopag Glucuronide (M2) [cytosol] + proton [cytosol]

463. Eltrombopag M3 (Glucuronide Conjugate) diffusion extracellular to periplasm (ELTR_M3tex)
   Eltrombopag M3 (Glucuronide Conjugate) [extracellular space] <=> Eltrombopag M3 (Glucuronide Conjugate) [periplasm]

464. Glucuronate transport in via proton symport Eltrombopag M3 (Glucuronide Conjugate), periplasmatic (ELTR_M3t2pp)
   Eltrombopag M3 (Glucuronide Conjugate) [periplasm] + proton [periplasm] => Eltrombopag M3 (Glucuronide Conjugate) [cytosol] + proton [cytosol]

465. Eltrombopag M4 (Glucuronide Conjugate) diffusion extracellular to periplasm (ELTR_M4tex)
   Eltrombopag M4 (Glucuronide Conjugate) [extracellular space] <=> Eltrombopag M4 (Glucuronide Conjugate) [periplasm]

466. Glucuronate transport in via proton symport Eltrombopag M4 (Glucuronide Conjugate), periplasmatic (ELTR_M4t2pp)
   Eltrombopag M4 (Glucuronide Conjugate) [periplasm] + proton [periplasm] => Eltrombopag M4 (Glucuronide Conjugate) [cytosol] + proton [cytosol]

467. beta-glucuronidase reaction product export Eltrombopag, periplasmatic (ELTRtepp)
   Eltrombopag [cytosol] => Eltrombopag [periplasm]

468. Eltrombopag diffusion extracellular to periplasm (ELTRtex)
   Eltrombopag [extracellular space] <=> Eltrombopag [periplasm]

469. 17beta-estradiol 3-glucosiduronic acid diffusion extracellular to periplasm (ESTRADIOLGLCtex)
   17beta-estradiol 3-glucosiduronic acid [extracellular space] <=> 17beta-estradiol 3-glucosiduronic acid [periplasm]

470. Glucuronate transport in via proton symport estradiol-17-glucuronide, periplasmatic (ESTRADIOLGLCt2ipp)
   17beta-estradiol 3-glucosiduronic acid [periplasm] + proton [periplasm] => 17beta-estradiol 3-glucosiduronic acid [cytosol] + proton [cytosol]

471. beta-glucuronidase reaction product export estradiol, periplasmatic (ESTRADIOLtepp)
   Estradiol c [cytosol] => Estradiol c [periplasm]

472. estradiol diffusion extracellular to periplasm (ESTRADIOLtex)
   Estradiol c [extracellular space] <=> Estradiol c [periplasm]

473. 16-Glucuronide-estriol diffusion extracellular to periplasm (ESTRIOLGLCtex)
   16-Glucuronide-estriol [extracellular space] <=> 16-Glucuronide-estriol [periplasm]

474. Glucuronate transport in via proton symport estriol-16-glucuronide, periplasmatic (ESTRIOLGLCt2pp)
   16-Glucuronide-estriol [periplasm] + proton [periplasm] => 16-Glucuronide-estriol [cytosol] + proton [cytosol]

475. beta-glucuronidase reaction product export estriol, periplasmatic (ESTRIOLtepp)
   Estriol c [cytosol] => Estriol c [periplasm]

476. estriol diffusion extracellular to periplasm (ESTRIOLtex)
   Estriol c [extracellular space] <=> Estriol c [periplasm]

477. estrone 3-glucosiduronic acid diffusion extracellular to periplasm (ESTRONEGLCtex)
   estrone 3-glucosiduronic acid [extracellular space] <=> estrone 3-glucosiduronic acid [periplasm]

478. Glucuronate transport in via proton symport Estrone-3-glucuronide, periplasmatic (ESTRONEGLCt2pp)
   estrone 3-glucosiduronic acid [periplasm] + proton [periplasm] => estrone 3-glucosiduronic acid [cytosol] + proton [cytosol]

479. estrone diffusion extracellular to periplasm (ESTRONEtex)
   Estrone cytosol [extracellular space] <=> Estrone cytosol [periplasm]

480. beta-glucuronidase reaction product export estrone, periplasmatic (ESTRONEtpp)
   Estrone cytosol [cytosol] => Estrone cytosol [periplasm]

481. etha[c] diffusion extracellular to periplasm (ETHAtex)
   Ethanolamine [extracellular space] <=> Ethanolamine [periplasm]

482. Ethanolamine transport in via proton symport, periplasmatic (ETHAt2pp)
   Ethanolamine [periplasm] + proton [periplasm] => Ethanolamine [cytosol] + proton [cytosol]

483. ethanesulfonate diffusion extracellular to periplasm (ETHSO3tex)
   ethanesulfonate [extracellular space] <=> ethanesulfonate [periplasm]

484. ethanesulfonate transport via ABC system, periplasmatic (ETHSO3abcpp)
   ATP [cytosol] + ethanesulfonate [periplasm] + Water [cytosol] => ADP [cytosol] + ethanesulfonate [cytosol] + proton [cytosol] + hydrogenphosphate [cytosol]

485. ethanol diffusion extracellular to periplasm (ETOHtex)
   Ethanol [extracellular space] <=> Ethanol [periplasm]

486. ethanol reversible transport via proton symport, periplasmatic (ETOHt2rpp)
   Ethanol [periplasm] + proton [periplasm] <=> Ethanol [cytosol] + proton [cytosol]

487. Ezetimibe Glucuronide diffusion extracellular to periplasm (EZTMB_GLCtex)
   Ezetimibe Glucuronide [extracellular space] <=> Ezetimibe Glucuronide [periplasm]

488. Glucuronate transport in via proton symport Ezetimibe Glucuronide, periplasmatic (EZTMB_GLCt2pp)
   Ezetimibe Glucuronide [periplasm] + proton [periplasm] => Ezetimibe Glucuronide [cytosol] + proton [cytosol]

489. beta-glucuronidase reaction product export Ezetimibe, periplasmatic (EZTMBtepp)
   Ezetimibe [cytosol] => Ezetimibe [periplasm]

490. Ezetimibe diffusion extracellular to periplasm (EZTMBtex)
   Ezetimibe [extracellular space] <=> Ezetimibe [periplasm]

491. formaldehyde diffusion extracellular to periplasm (FALDtex)
   formaldehyde [extracellular space] <=> formaldehyde [periplasm]

492. Free Diffusion, periplasmatic (r1421pp)
   formaldehyde [periplasm] <=> formaldehyde [cytosol]

493. 5-Fluorocytosine diffusion extracellular to periplasm (FCSNtex)
   5-Fluorocytosine [extracellular space] <=> 5-Fluorocytosine [periplasm]

494. 5-fluorocytosine transport via Faciliated Diffusion, periplasmatic (FCSNtpp)
   5-Fluorocytosine [periplasm] <=> 5-Fluorocytosine [cytosol]

495. Fe2+ diffusion extracellular to periplasm (FE2tex)
   Fe2+ [extracellular space] <=> Fe2+ [periplasm]

496. iron (II) transport via ABC system, periplasmatic (FE2abcpp)
   ATP [cytosol] + Fe2+ [periplasm] + Water [cytosol] => ADP [cytosol] + Fe2+ [cytosol] + proton [cytosol] + hydrogenphosphate [cytosol]

497. Fe3+ diffusion extracellular to periplasm (FE3tex)
   Fe3+ [extracellular space] <=> Fe3+ [periplasm]

498. iron (III) transport via ABC system, periplasmatic (FE3abcpp), EC 3.6.3.30
   ATP [cytosol] + Fe3+ [periplasm] + Water [cytosol] => ADP [cytosol] + Fe3+ [cytosol] + proton [cytosol] + hydrogenphosphate [cytosol]

499. Ferrichrome diffusion extracellular to periplasm (FECRMtex)
   Ferrichrome [extracellular space] <=> Ferrichrome [periplasm]

500. Ferrichrome transport via ABC module, periplasmatic (FECRMabcpp), EC 3.6.3.34
   ATP [cytosol] + Ferrichrome [periplasm] + Water [cytosol] => ADP [cytosol] + Ferrichrome [cytosol] + proton [cytosol] + hydrogenphosphate [cytosol]

501. Folate secretion, periplasmatic (FOLtepp)
   Folate [cytosol] => Folate [periplasm]

502. Folate diffusion extracellular to periplasm (FOLtex)
   Folate [extracellular space] <=> Folate [periplasm]

503. Formate diffusion extracellular to periplasm (FORtex)
   Formate [extracellular space] <=> Formate [periplasm]

504. formate transport in via proton symport, periplasmatic (FORt2rpp)
   Formate [periplasm] + proton [periplasm] <=> Formate [cytosol] + proton [cytosol]

505. D-Fructuronate diffusion extracellular to periplasm (FRUURtex)
   D-Fructuronate [extracellular space] <=> D-Fructuronate [periplasm]

506. D-fructuronate transport via proton symport, reversible, periplasmatic (FRUURt2rpp)
   D-Fructuronate [periplasm] + proton [periplasm] <=> D-Fructuronate [cytosol] + proton [cytosol]

507. D-Fructose diffusion extracellular to periplasm (FRUtex)
   D-Fructose [extracellular space] <=> D-Fructose [periplasm]

508. D-fructose transport via PEP:Pyr PTS, periplasmatic (FRUptspp)
   D-Fructose [periplasm] + Phosphoenolpyruvate [cytosol] => D-Fructose 1-phosphate [cytosol] + Pyruvate [cytosol]

509. L-Fucose 1-phosphate diffusion extracellular to periplasm (FUC1P_Ltex)
   L-Fucose 1-phosphate [extracellular space] <=> L-Fucose 1-phosphate [periplasm]

510. Fucose 1-phosphate transport via phosphate antiport, periplasmatic (F1PPtpp)
   L-Fucose 1-phosphate [periplasm] + 2 hydrogenphosphate [cytosol] <=> L-Fucose 1-phosphate [cytosol] + 2 hydrogenphosphate [periplasm]

511. Fumarate diffusion extracellular to periplasm (FUMtex)
   Fumarate [extracellular space] <=> Fumarate [periplasm]

512. Fumarate transport via proton symport (2 H), periplasmatic (FUMt2_2pp)
   Fumarate [periplasm] + 2 proton [periplasm] => Fumarate [cytosol] + 2 proton [cytosol]

513. Fumarate transport via diffusion, periplasmatic (FUMtpp)
   Fumarate [cytosol] <=> Fumarate [periplasm]

514. fumarate irreversible transport via symport, periplasmatic (FUMt2pp)
   Fumarate [periplasm] + proton [periplasm] => Fumarate [cytosol] + proton [cytosol]

515. fluvstatin-glucuronide diffusion extracellular to periplasm (FVSGLUCtex)
   fluvstatin-glucuronide [extracellular space] <=> fluvstatin-glucuronide [periplasm]

516. Glucuronate transport in via proton symport fluvstatin-glucuronide, periplasmatic (FVSGLUCt2pp)
   fluvstatin-glucuronide [periplasm] + proton [periplasm] => fluvstatin-glucuronide [cytosol] + proton [cytosol]

517. des-isopropyl-dihydro-fluvastatin-tetranor-glucuronide diffusion extracellular to periplasm (FVSTETGLUtex)
   des-isopropyl-dihydro-fluvastatin-tetranor-glucuronide [extracellular space] <=> des-isopropyl-dihydro-fluvastatin-tetranor-glucuronide [periplasm]

518. Glucuronate transport in via proton symport des-isopropyl-dihydro-fluvastatin-tetranor-glucuronide, periplasmatic (FVSTETGLUt2pp)
   des-isopropyl-dihydro-fluvastatin-tetranor-glucuronide [periplasm] + proton [periplasm] => des-isopropyl-dihydro-fluvastatin-tetranor-glucuronide [cytosol] + proton [cytosol]

519. beta-glucuronidase reaction product export des-isopropyl-dihydro-fluvastatin-tetranor, periplasmatic (FVSTETtepp)
   des-isopropyl-dihydro-fluvastatin-tetranor [cytosol] => des-isopropyl-dihydro-fluvastatin-tetranor [periplasm]

520. des-isopropyl-dihydro-fluvastatin-tetranor diffusion extracellular to periplasm (FVSTETtex)
   des-isopropyl-dihydro-fluvastatin-tetranor [extracellular space] <=> des-isopropyl-dihydro-fluvastatin-tetranor [periplasm]

521. beta-glucuronidase reaction product export fluvastatin, periplasmatic (FVStepp)
   fluvastatin [cytosol] => fluvastatin [periplasm]

522. fluvastatin diffusion extracellular to periplasm (FVStex)
   fluvastatin [extracellular space] <=> fluvastatin [periplasm]

523. D-Glucose 6-phosphate diffusion extracellular to periplasm (G6Ptex)
   D-Glucose 6-phosphate [extracellular space] <=> D-Glucose 6-phosphate [periplasm]

524. Glucose-6-phosphate transport via phosphate antiport, periplasmatic (G6Pt6_2pp)
   D-Glucose 6-phosphate [periplasm] + 2 hydrogenphosphate [cytosol] => D-Glucose 6-phosphate [cytosol] + 2 hydrogenphosphate [periplasm]

525. D-Galactonate diffusion extracellular to periplasm (GALCTN_Dtex)
   D-Galactonate [extracellular space] <=> D-Galactonate [periplasm]

526. D-galactonate transport via proton symport, reversible, periplasmatic (GALCTNt2rpp)
   D-Galactonate [periplasm] + proton [periplasm] <=> D-Galactonate [cytosol] + proton [cytosol]

527. D-Galactarate diffusion extracellular to periplasm (GALCT_Dtex)
   D-Galactarate [extracellular space] <=> D-Galactarate [periplasm]

528. galactarate transport in via proton symport, periplasmatic (GALACtpp)
   D-Galactarate [periplasm] + proton [periplasm] <=> D-Galactarate [cytosol] + proton [cytosol]

529. galactitol diffusion extracellular to periplasm (GALTtex)
   galactitol [extracellular space] <=> galactitol [periplasm]

530. Galactitol transport via PEP:Pyr PTS, periplasmatic (GALTptspp)
   galactitol [periplasm] + Phosphoenolpyruvate [cytosol] => Galactitol 1-phosphate [cytosol] + Pyruvate [cytosol]

531. galacturonate transport in via proton symport, periplasmatic (GALURt2rpp)
   D-Galacturonate [cytosol] + proton [cytosol] <=> D-Galacturonate [periplasm] + proton [periplasm]

532. D-Galacturonate diffusion extracellular to periplasm (GALURtex)
   D-Galacturonate [extracellular space] <=> D-Galacturonate [periplasm]

533. D-Galactose diffusion extracellular to periplasm (GALtex)
   D-Galactose [extracellular space] <=> D-Galactose [periplasm]

534. D-galactose transport via ABC system, periplasmatic (GALabcpp), EC 3.6.3.17
   ATP [cytosol] + D-Galactose [periplasm] + Water [cytosol] => ADP [cytosol] + D-Galactose [cytosol] + proton [cytosol] + hydrogenphosphate [cytosol]

535. Galactose Transport (Uniport), periplasmatic (GALt1rpp)
   D-Galactose [periplasm] <=> D-Galactose [cytosol]

536. D-Galactose Transport via Proton Symport, periplasmatic (GALt2_2ipp)
   D-Galactose [periplasm] + 2 proton [periplasm] => D-Galactose [cytosol] + 2 proton [cytosol]

537. D-Glucosamine diffusion extracellular to periplasm (GAMtex)
   D-Glucosamine [extracellular space] <=> D-Glucosamine [periplasm]

538. D-glucosamine transport via PEP:Pyr PTS, periplasmatic (GAMptspp)
   D-Glucosamine [periplasm] + Phosphoenolpyruvate [cytosol] => D-Glucosamine 6-phosphate [cytosol] + Pyruvate [cytosol]

539. gamma-butyrobetaine transport, periplasmatic (GBBTNtpp)
   gamma-butyrobetaine [cytosol] => gamma-butyrobetaine [periplasm]

540. Glycocholate diffusion extracellular to periplasm (GCHOLAtex)
   glycocholate [extracellular space] <=> glycocholate [periplasm]

541. glucuronide-conjugate of 3-methoxy-acetaminophen diffusion extracellular to periplasm (GLC3MEACPtex)
   glucuronide-conjugate of 3-methoxy-acetaminophen [extracellular space] <=> glucuronide-conjugate of 3-methoxy-acetaminophen [periplasm]

542. Glucuronate transport in via proton symport glucuronide-conjugate of 3-methoxy-acetaminophen, periplasmatic (GLC3MEACPt2pp)
   glucuronide-conjugate of 3-methoxy-acetaminophen [periplasm] + proton [periplasm] => glucuronide-conjugate of 3-methoxy-acetaminophen [cytosol] + proton [cytosol]

543. D-gluconate diffusion extracellular to periplasm (GLCNtex)
   D-gluconate [extracellular space] <=> D-gluconate [periplasm]

544. D-gluconate transport via proton symport, reversible, periplasmatic (GLCNt2rpp)
   D-gluconate [periplasm] + proton [periplasm] <=> D-gluconate [cytosol] + proton [cytosol]

545. D-glucarate(2-) diffusion extracellular to periplasm (GLCRtex)
   D-glucarate(2-) [extracellular space] <=> D-glucarate(2-) [periplasm]

546. glucarate transport in via proton symport, periplasmatic (GLCRt2pp)
   D-glucarate(2-) [periplasm] + proton [periplasm] <=> D-glucarate(2-) [cytosol] + proton [cytosol]

547. D-glucuronate diffusion extracellular to periplasm (GLCURtex)
   D-glucuronate [extracellular space] <=> D-glucuronate [periplasm]

548. glucuronate transport in via proton symport, periplasmatic (GLCURt2rpp)
   D-glucuronate [periplasm] + proton [periplasm] <=> D-glucuronate [cytosol] + proton [cytosol]

549. D-glucose diffusion extracellular to periplasm (GLC_Dtex)
   D-glucose [extracellular space] <=> D-glucose [periplasm]

550. D-glucose transport via ABC system, periplasmatic (GLCabcpp), EC 3.6.3.17
   ATP [cytosol] + D-glucose [periplasm] + Water [cytosol] => ADP [cytosol] + D-glucose [cytosol] + proton [cytosol] + hydrogenphosphate [cytosol]

551. D-glucose transport via PEP:Pyr PTS, periplasmatic (GLCptspp)
   D-glucose [periplasm] + Phosphoenolpyruvate [cytosol] => D-Glucose 6-phosphate [cytosol] + Pyruvate [cytosol]

552. L-glutamine diffusion extracellular to periplasm (GLN_Ltex)
   L-glutamine [extracellular space] <=> L-glutamine [periplasm]

553. L-glutamine transport via ABC system, periplasmatic (GLNabcpp), EC 3.6.3.21
   ATP [cytosol] + L-glutamine [periplasm] + Water [cytosol] => ADP [cytosol] + L-glutamine [cytosol] + proton [cytosol] + hydrogenphosphate [cytosol]

554. L-glutamine reversible transport via proton symport, periplasmatic (GLNt2rpp)
   L-glutamine [periplasm] + proton [periplasm] <=> L-glutamine [cytosol] + proton [cytosol]

555. Galantamine Glucuronide diffusion extracellular to periplasm (GLTMN_GLCtex)
   Galantamine Glucuronide [extracellular space] <=> Galantamine Glucuronide [periplasm]

556. Glucuronate transport in via proton symport Galantamine Glucuronide, periplasmatic (GLTMN_GLCt2pp)
   Galantamine Glucuronide [periplasm] + proton [periplasm] => Galantamine Glucuronide [cytosol] + proton [cytosol]

557. beta-glucuronidase reaction product export Galantamine, periplasmatic (GLTMNtepp)
   Galantamine [cytosol] => Galantamine [periplasm]

558. Galantamine diffusion extracellular to periplasm (GLTMNtex)
   Galantamine [extracellular space] <=> Galantamine [periplasm]

559. L-glutamate diffusion extracellular to periplasm (GLU_Ltex)
   L-glutamate [extracellular space] <=> L-glutamate [periplasm]

560. L-glutamate transport via ABC system, periplasmatic (GLUabcpp), EC 3.6.3.21
   ATP [cytosol] + L-glutamate [periplasm] + Water [cytosol] => ADP [cytosol] + L-glutamate [cytosol] + proton [cytosol] + hydrogenphosphate [cytosol]

561. L-glutamate transport in via proton symport, periplasmatic (GLUt2pp)
   L-glutamate [periplasm] + proton [periplasm] => L-glutamate [cytosol] + proton [cytosol]

562. Major Facilitator (Mfs) Tcdb:2.A.18.6.3, periplasmatic (r1144pp)
   L-glutamate [periplasm] + Sodium [periplasm] => L-glutamate [cytosol] + Sodium [cytosol]

563. Glycyl-L-asparagine diffusion extracellular to periplasm (GLYASNtex)
   Glycyl-L-asparagine [extracellular space] <=> Glycyl-L-asparagine [periplasm]

564. Glycyl-L-asparagine transport via ABC system, periplasmatic (GLYASNabcpp)
   ATP [cytosol] + Glycyl-L-asparagine [periplasm] + Water [cytosol] => ADP [cytosol] + Glycyl-L-asparagine [cytosol] + proton [cytosol] + hydrogenphosphate [cytosol]

565. Glycyl-L-aspartate diffusion extracellular to periplasm (GLYASPtex)
   Glycyl-L-aspartate [extracellular space] <=> Glycyl-L-aspartate [periplasm]

566. Glycyl-L-aspartate transport via ABC system, periplasmatic (GLYASPabcpp)
   ATP [cytosol] + Glycyl-L-aspartate [periplasm] + Water [cytosol] => ADP [cytosol] + Glycyl-L-aspartate [cytosol] + proton [cytosol] + hydrogenphosphate [cytosol]

567. glycine betaine diffusion extracellular to periplasm (GLYBtex)
   glycine betaine [extracellular space] <=> glycine betaine [periplasm]